Citric Acid Cycle in an organism or community that the file does not name
Subsystem of SRR9274745.asm1 (Gibbons-Lab/2021_microbiome_course_data), a genome-scale metabolic model of an organism or community that the file does not name. It holds 13 reactions and 17 genes.
The model file names no subsystems; reactions are grouped by the subsystem or pathway that their identifiers have in BiGG, VMH, KEGG or MetaCyc, so a group may be only a fragment of its pathway.

reaction | equation | compartment | EC | gene rule | PMID
FRD | FADH2 + Fumarate -> FAD + Succinate | cytosol | 1.3.5.1 | k141_30_28 or (k141_30_27 and k141_30_28) | -
Succinyl-CoA synthetase (ADP-forming) | ATP + CoA + Succinate <-> ADP + Phosphate + Succinyl-CoA | cytosol | 6.2.1.5 | k141_6_28 and k141_6_29 | -
Fumarate reductase | Fumarate + Menaquinol 8 -> Menaquinone 8 + Succinate | cytosol | - | k141_30_28 or k141_41_69 or (k141_30_27 and k141_30_28) | -
Fumarate reductase | 2-Demethylmenaquinol 8 + Fumarate -> 2-Demethylmenaquinone 8 + Succinate | cytosol | 1.3.99.1 | k141_30_28 or k141_41_69 or (k141_30_27 and k141_30_28) | -
Fumarase | Fumarate + H2O <-> L-Malate | cytosol | 4.2.1.2 | k141_58_90 | -
Malate dehydrogenase | L-Malate + NAD+ <-> H+ + NADH + Oxaloacetate | cytosol | 1.1.1.299, 1.1.1.37 | k141_33_71 or k141_39_17 or k141_6_50 | -
Citrate synthase | Acetyl-CoA + H2O + Oxaloacetate -> Citrate + CoA + H+ | cytosol | 2.3.3.1, 2.3.3.16, 2.3.3.3 | k141_59_61 | -
Aconitate hydratase | Citrate <-> Isocitrate | cytosol | 4.2.1.3 | k141_12_64 or k141_48_23 or (k141_48_22 and k141_48_23) | -
Aconitase (half-reaction B, Isocitrate hydro-lyase) | Cis-Aconitate + H2O <-> Isocitrate | cytosol | 4.2.1.3 | k141_12_64 or k141_48_23 | -
Isocitrate dehydrogenase (NADP) | Isocitrate + NADP+ <-> 2-Oxoglutarate + CO2 + NADPH | cytosol | 1.1.1.42 | k141_32_50 or k141_3_29 | -
2-Oxogluterate dehydrogenase | 2-Oxoglutarate + CoA + NAD+ -> CO2 + NADH + Succinyl-CoA | cytosol | 1.2.1.52, 1.2.4.2, 1.8.1.4, 2.3.1.61 | k141_18_56 or k141_66_81 | -
Aconitase (half-reaction A, Citrate hydro-lyase) | Citrate <-> Cis-Aconitate + H2O | cytosol | 4.2.1.3 | k141_12_64 or k141_48_23 | -
Succinate dehydrogenase | FADH2 + Fumarate -> FAD + Succinate | cytosol | 1.3.5.1 | k141_30_28 or (k141_30_27 and k141_30_28) | -